# Cardiolipin Biosynthesis CL(i-12:0/a-21:0/a-13:0/i-12:0) (SMP0050438, PW051346)

Organism: Homo sapiens
Category: Disease

## Steps
1. NADH + Dihydroxyacetone phosphate + Hydrogen Ion => NAD + Glycerol 3-phosphate; catalysed by Glycerol-3-phosphate dehydrogenase [NAD(+)], cytoplasmic (GPD1)
2. Isododecanoyl-CoA + Glycerol 3-phosphate => Coenzyme A + LPA(i-12:0/0:0); catalysed by Glycerol-3-phosphate acyltransferase 1, mitochondrial (GPAM)
3. LPA(i-12:0/0:0) + Anteisoheneicosanoyl-CoA => Coenzyme A + PA(i-12:0/a-21:0); catalysed by 1-acyl-sn-glycerol-3-phosphate acyltransferase epsilon (AGPAT5)
4. Cytidine triphosphate + PA(i-12:0/a-21:0) => CDP-DG(i-12:0/a-21:0) + Pyrophosphate; catalysed by Phosphatidate cytidylyltransferase 2 (CDS2); EC 2.7.7.41
5. CDP-DG(i-12:0/a-21:0) + Glycerol 3-phosphate => Cytidine monophosphate + PGP(i-12:0/a-21:0); catalysed by CDP-diacylglycerol--glycerol-3-phosphate 3-phosphatidyltransferase, mitochondrial (PGS1); EC 2.7.8.5
6. Water + PGP(i-12:0/a-21:0) => Phosphate + PG(i-12:0/a-21:0); catalysed by Phosphatidylglycerophosphatase and protein-tyrosine phosphatase 1 (PTPMT1)
7. CDP-DG(a-13:0/i-12:0) + PG(i-12:0/a-21:0) => Cytidine monophosphate + CL(i-12:0/a-21:0/a-13:0/i-12:0); catalysed by Cardiolipin synthase (CRLS1)

## Linked pathways
Glycolysis via Dihydroxyacetone phosphate

## Proteins
Phosphatidate cytidylyltransferase 2 (CDS2, O95674); Cardiolipin synthase (CRLS1, Q9UJA2); CDP-diacylglycerol--glycerol-3-phosphate 3-phosphatidyltransferase, mitochondrial (PGS1, Q32NB8); Glycerol-3-phosphate acyltransferase 1, mitochondrial (GPAM, Q9HCL2); Glycerol-3-phosphate dehydrogenase [NAD(+)], cytoplasmic (GPD1, P21695); Phosphatidylglycerophosphatase and protein-tyrosine phosphatase 1 (PTPMT1, Q8WUK0); 1-acyl-sn-glycerol-3-phosphate acyltransferase epsilon (AGPAT5, Q9NUQ2)

## Metabolites
Anteisoheneicosanoyl-CoA; CDP-DG(a-13:0/i-12:0); CDP-DG(i-12:0/a-21:0); CL(i-12:0/a-21:0/a-13:0/i-12:0); Coenzyme A; Cytidine monophosphate; Cytidine triphosphate; Dihydroxyacetone phosphate; Glycerol 3-phosphate; Hydrogen Ion; Isododecanoyl-CoA; LPA(i-12:0/0:0); NAD; NADH; PA(i-12:0/a-21:0); PG(i-12:0/a-21:0); PGP(i-12:0/a-21:0); Phosphate; Pyrophosphate; Water

## Summary
Cardiolipin (CL) is an important component of the inner mitochondrial membrane where it constitutes about 20% of the total lipid composition. It is essential for the optimal function of numerous enzymes that are involved in mitochondrial energy metabolism. (Wikipedia) Cardiolipin biosynthesis occurs mainly in the mitochondria, but there also exists an alternative synthesis route for CDP-diacylglycerol that takes place in the endoplasmic reticulum. This second route may supplement this pathway. All membrane-localized enzymes are coloured dark green in the image. First, dihydroxyacetone phosphate (or glycerone phosphate) from glycolysis is used by the cytosolic enzyme glycerol-3-phosphate dehydrogenase [NAD(+)] to synthesize sn-glycerol 3-phosphate. Second, the mitochondrial outer membrane enzyme glycerol-3-phosphate acyltransferase esterifies an acyl-group to the sn-1 position of sn-glycerol 3-phosphate to form 1-acyl-sn-glycerol 3-phosphate (lysophosphatidic acid or LPA). Third, the enzyme 1-acyl-sn-glycerol-3-phosphate acyltransferase converts LPA into phosphatidic acid (PA or 1,2-diacyl-sn-glycerol 3-phosphate) by esterifying an acyl-group to the sn-2 position of the glycerol backbone. PA is then transferred to the inner mitochondrial membrane to continue cardiolipin synthesis. Fourth, magnesium-dependent phosphatidate cytidylyltransferase catalyzes the conversion of PA into CDP-diacylglycerol. Fifth, CDP-diacylglycerol--glycerol-3-phosphate 3-phosphatidyltransferase synthesizes phosphatidylglycerophosphate (PGP). Sixth, phosphatidylglycerophosphatase and protein-tyrosine phosphatase dephosphorylates PGP to form phosphatidylglycerol (PG). Last, cardiolipin synthase catalyzes the synthesis of cardiolipin by transferring a phosphatidyl group from a second CDP-diacylglycerol to PG. It requires a divalent metal cation cofactor. Newly synthesized cardiolipins undergo remodeling, a process carried out by the enzyme tafazzin. A mutated tafazzin gene disrupts this post-synthetic remodeling and causes Barth syndrome (BTHS), an X-linked human disease (PMID: 16973164). BTHS patients seem to lack acyl specificity and consequently, many potential cardiolipin species can exist (PMID: 16226238).

## References
PMID 16678169, PMID 21173190, PMID 22409430, PMID 18238778, PMID 16460752, PMID 24549054, PMID 7772607, PMID 14702039, PMID 17974005